One subsystem of iYL1228 strain model KP9722, a genome-scale metabolic model of Klebsiella pneumoniae strain KP9722: 6 reactions and 9 genes.

- Adenine + H2O + H+ => Hypoxanthine + Ammonium in the cytosol. Adenine deaminase (EC 3.5.4.2), encoded by ade.
- H2O + NAD+ + Xanthine => H+ + NADH + Urate C5H4N4O3 in the cytosol. Xanthine dehydrogenase (EC 1.17.1.4), encoded by KPN_01661.
- 2 H2O + O2 + Urate C5H4N4O3 => Allantoin + CO2 + Hydrogen peroxide in the cytosol. Uricase (EC 1.7.3.3), encoded by KPN_01663 and KPN_01666 and KPN_01665 and KPN_01788.
- Allantoin + H2O => Allantoate + H+ in the cytosol. Allantoinase (EC 3.5.2.5), encoded by KPN_01787.
- Allantoate + 2 H2O + 2 H+ => CO2 + 2 Ammonium + (-)-Ureidoglycolate in the cytosol. Allantoate amidohydrolase (EC 3.5.3.9), encoded by KPN_01761.
- H2O + 2 H+ + (-)-Ureidoglycolate => CO2 + Glyoxylate + 2 Ammonium in the cytosol. Ureidoglycolate hydrolase (EC 3.5.1.116, 3.5.3.19), encoded by KPN_01762.

Genes: ade, KPN_01761, KPN_01787, KPN_01762, KPN_01663, KPN_01666, KPN_01665, KPN_01788, KPN_01661

Subsystem: Purine Metabolism